One subsystem of Lactobacillus fermentum 28-3-CHN (Tjmoutinho/Lactobacillus), a genome-scale metabolic model of Limosilactobacillus fermentum: 7 reactions and 13 genes.
The model file names no subsystems; reactions are grouped by the subsystem or pathway that their identifiers have in BiGG, VMH, KEGG or MetaCyc, so a group may be only a fragment of its pathway.

reaction | equation | compartment | EC | gene rule | PMID
(R)-Lactate:ferricytochrome-c 2-oxidoreductase | 2 Cytochrome c3+ + D-Lactate <=> Pyruvate + 2 H+ + 2 Cytochrome c2+ | cytosol | 1.1.2.4 | 575599_._3_._peg_._1002 or 575599_._3_._peg_._1666 or 575599_._3_._peg_._380 or 575599_._3_._peg_._431 | -
(R)-Lactate:NAD+ oxidoreductase | NAD + D-Lactate <=> NADH + Pyruvate + H+ | cytosol | 1.1.1.28 | (575599_._3_._peg_._1002 or 575599_._3_._peg_._1666 or 575599_._3_._peg_._380 or 575599_._3_._peg_._431) or (575599_._3_._peg_._1002 or 575599_._3_._peg_._1666 or 575599_._3_._peg_._380 or 575599_._3_._peg_._431) | -
(S)-Lactate:ferricytochrome-c 2-oxidoreductase | 2 Cytochrome c3+ + L-Lactate <=> Pyruvate + 2 H+ + 2 Cytochrome c2+ | cytosol | 1.1.2.3 | 575599_._3_._peg_._1171 or 575599_._3_._peg_._1289 or 575599_._3_._peg_._1625 or 575599_._3_._peg_._324 | -
oxaloacetate carboxy-lyase (pyruvate-forming) | Oxaloacetate + H+ => CO2 + Pyruvate | cytosol | 1.1.1.38, 1.1.1.40, 4.1.1.112 | 575599_._3_._peg_._1086 | -
(S)-malate:NAD+ oxidoreductase (decarboxylating) | NAD + L-Malate => NADH + CO2 + Pyruvate | cytosol | 1.1.1.38, 1.1.1.39 | 575599_._3_._peg_._743 | -
diphosphate:acetate phosphotransferase | PPi + Acetate <=> Phosphate + Acetylphosphate | cytosol | 2.7.2.12 | 575599_._3_._peg_._1222 or 575599_._3_._peg_._1706 | -
(S)-lactate acetaldehyde-lyase (formate-forming) | L-Lactate <=> Formate + Acetaldehyde | cytosol | 4.1.2.36 | 575599_._3_._peg_._570 | -

Genes: 575599_._3_._peg_._1002, 575599_._3_._peg_._1666, 575599_._3_._peg_._380, 575599_._3_._peg_._431, 575599_._3_._peg_._1086, 575599_._3_._peg_._1171, 575599_._3_._peg_._1289, 575599_._3_._peg_._1625, 575599_._3_._peg_._324, 575599_._3_._peg_._743, 575599_._3_._peg_._1222, 575599_._3_._peg_._1706, 575599_._3_._peg_._570

Subsystem: Pyruvate metabolism